AGORA 1.03 Aeromonas veronii B565: Unassigned
Organism: Aeromonas veronii B565
6 reactions and 7 genes.

reaction | equation | compartment | EC | gene rule | PMID
Propanoate:CoA ligase (AMP-forming) irreversible | ATP + H+ + propionate => Propinol adenylate + Diphosphate | cytosol | - | g.3886.peg.2015 | -
Propinol Adenylate:Coa Ligase (AMP-Forming) Ec:6.2.1.17 Ec:6.2.1.1 | Propinol adenylate + CoA <=> AMP + H+ + Propanoyl-CoA | cytosol | - | g.3886.peg.2015 | -
D-Glyceraldehyde:NAD+ Oxidoreductase Ec:1.2.1.3 | D-Glyceraldehyde + H2O + NAD+ <=> D-glycerate + 2 H+ + NADH | cytosol | - | g.3886.peg.2853 or g.3886.peg.3050 | -
ATP:(R)-Glycerate 3-Phosphotransferase Ec:2.7.1.31 | ATP + D-glycerate => 3-Phospho-D-glycerate + ADP + H+ | cytosol | - | g.3886.peg.2205 or (g.3886.peg.2856 or g.3886.peg.670) | -
Isocitrate:NADP+ Oxidoreductase (Decarboxylating) Ec:1.1.1.42 | Isocitrate + NADP+ <=> oxalatosuccinate(3-) + H+ + NADPH | cytosol | 1.1.1.42 | g.3886.peg.967 | -
Oxalosuccinate:NADP+ Oxidoreductase (Decarboxylating) Ec:1.1.1.42 | oxalatosuccinate(3-) + H+ => 2-Oxoglutarate + CO2 | cytosol | 1.1.1.42 | g.3886.peg.967 | -

Genes: g.3886.peg.967, g.3886.peg.2015, g.3886.peg.2205, g.3886.peg.2856, g.3886.peg.670, g.3886.peg.2853, g.3886.peg.3050